One subsystem of iRR1083 (areias03/tmCOM), a genome-scale metabolic model of Salmonella enterica subsp. enterica serovar Typhimurium str. LT2: 6 reactions and 6 genes.
The model file names no subsystems; reactions are grouped by the subsystem or pathway that their identifiers have in BiGG, VMH, KEGG or MetaCyc, so a group may be only a fragment of its pathway.

reaction | equation | compartment | EC | gene rule | PMID
Inorganic diphosphatase | Diphosphate + H2O => H + 2 Phosphate | cytosol | 3.6.1.1 | ppa [STM4414] | -
Isocitrate lyase | Isocitrate => Succinate + Glyoxylate | cytosol | 4.1.3.1 | aceA [STM4184] | -
Malate synthase | H2O + Acetyl CoA + Glyoxylate => H + CoA + L Malate | cytosol | 2.3.3.9 | aceB [STM4183] | -
Malic enzyme (NADP) | NADP+ + L Malate => Pyruvate + Nicotinamide adenine dinucleotide phosphate reduced + CO2 | cytosol | 1.1.1.40 | maeB [STM2472] | -
Phosphoenolpyruvate carboxylase | H2O + CO2 + Phosphoenolpyruvate => H + Oxaloacetate + Phosphate | cytosol | 4.1.1.31 | ppc [STM4119] | -
Phosphoenolpyruvate carboxykinase | Oxaloacetate + ATP => CO2 + Phosphoenolpyruvate + ADP | cytosol | 4.1.1.49 | pckA [STM3500] | -

Genes: ppc, ppa, aceB, maeB, aceA, pckA

Subsystem: Anaplerotic Reactions